Alternate Carbon Metabolism in an organism or community that the file does not name
Subsystem of lane122s000535_bin.1.p (franciscozorrilla/soil_auxo), a genome-scale metabolic model of an organism or community that the file does not name. It holds 78 reactions and 57 genes.
The model file names no subsystems; reactions are grouped by the subsystem or pathway that their identifiers have in BiGG, VMH, KEGG or MetaCyc, so a group may be only a fragment of its pathway.

reaction | equation | compartment | EC | gene rule | PMID
3HPPPNH: 3-(3-hydroxy-phenyl)propionate hydroxylase | 3-(3-hydroxy-phenyl)propionate + H+ + NADH + O2 → 3-(2,3-Dihydroxyphenyl)propanoate + H2O + NAD+ | cytosol | 1.14.13.127 | NODE_3_length_388158_cov_155_251432_48 | -
HPPPNDO: 2,3-dihydroxypheylpropionate 1,2-dioxygenase | 3-(2,3-Dihydroxyphenyl)propanoate + O2 → H+ + 2-Hydroxy-6-oxonona-2,4-diene-1,9-dioate | cytosol | 1.13.11.16 | - | -
HKNDDH: 2-hydroxy-6-ketonona-2,4-dienedioic acid hydrolase | H2O + 2-Hydroxy-6-oxonona-2,4-diene-1,9-dioate → H+ + 2-Oxopent-4-enoate + Succinate | cytosol | 3.7.1.14 | NODE_8_length_232305_cov_147_922064_204 | -
OP4ENH: 2-oxopent-4-enoate hydratase | H2O + 2-Oxopent-4-enoate → 4-Hydroxy-2-oxopentanoate | cytosol | 4.2.1.80 | NODE_1_length_442549_cov_146_536240_220 | -
HOPNTAL: 4-hydroxy-2-oxopentanoate aldolase | 4-Hydroxy-2-oxopentanoate → Acetaldehyde + Pyruvate | cytosol | 4.1.2.n4, 4.1.3.39 | NODE_11_length_151925_cov_158_233760_88 | -
ALDD2x: Aldehyde dehydrogenase (acetaldehyde, NAD) | Acetaldehyde + H2O + NAD+ → Acetate + 2 H+ + NADH | cytosol | 1.2.1.3, 1.2.1.5 | NODE_21_length_48299_cov_138_344780_33 | -
OCOAT2r: 3-oxoacid CoA-transferase (Succinyl-CoA: 3-methylbutanoate) | 3-Methylbutanoic acid + Succinyl-CoA ⇌ Isovaleryl-CoA + Succinate | cytosol | - | - | -
MBCOAi: 3-Methylbutanoyl-CoA:(acceptor) 2,3-oxidoreductase | FAD + Isovaleryl-CoA ⇌ 3-Methylbut-2-enoyl-CoA + FADH2 | cytosol | 1.3.8.4, 1.3.8.7, 1.3.99.10 | - | -
PPCSCT: Propanoyl-CoA: succinate CoA-transferase | Propanoyl-CoA + Succinate → Propionate (n-C3:0) + Succinyl-CoA | cytosol | 2.8.3.1 | - | -
PPAKr: Propionate kinase | ADP + Propanoyl phosphate ⇌ ATP + Propionate (n-C3:0) | cytosol | 2.7.2.15 | NODE_1_length_442549_cov_146_536240_131 | -
AAMYL: Alpha-amylase | 1,4-alpha-D-glucan → Maltohexaose | cytosol | - | - | -
AMALT4: Amylomaltase (maltohexaose) | Maltose + Maltohexaose → D-Glucose + Maltoheptaose | cytosol | 2.4.1.25 | - | -
XYLI2: Xylose isomerase | D-Glucose ⇌ D-Fructose | cytosol | 5.3.1.5 | NODE_17_length_73655_cov_162_875588_64 | -
HEX7: Hexokinase (D-fructose:ATP) | ATP + D-Fructose → ADP + D-Fructose 6-phosphate + H+ | cytosol | 2.7.1.1, 2.7.1.4 | NODE_1_length_442549_cov_146_536240_44 or NODE_5_length_314516_cov_158_740885_50 or NODE_9_length_171727_cov_142_625313_16 | -
F6PP: D-fructose 6-phosphate phosphatase | D-Fructose 6-phosphate + H2O → D-Fructose + Phosphate | cytosol | - | NODE_5_length_314516_cov_158_740885_240 | -
M1PD: Mannitol-1-phosphate 5-dehydrogenase | D-Mannitol 1-phosphate + NAD+ ⇌ D-Fructose 6-phosphate + H+ + NADH | cytosol | 1.1.1.17 | NODE_9_length_171727_cov_142_625313_96 | -
MAN6PI: Mannose-6-phosphate isomerase | D-Mannose 6-phosphate ⇌ D-Fructose 6-phosphate | cytosol | 5.3.1.8 | NODE_6_length_274080_cov_153_926026_218 or NODE_7_length_242333_cov_144_226550_6 | -
MLTG5: Maltodextrin glucosidase (maltoheptaose) | H2O + Maltoheptaose → D-Glucose + Maltohexaose | cytosol | 3.2.1.20 | NODE_18_length_72075_cov_153_444568_15 or NODE_3_length_388158_cov_155_251432_245 | -
MLTG4: Maltodextrin glucosidase (maltohexaose) | H2O + Maltohexaose → D-Glucose + Maltopentaose | cytosol | 3.2.1.20 | NODE_18_length_72075_cov_153_444568_15 or NODE_3_length_388158_cov_155_251432_245 | -
MLTG3: Maltodextrin glucosidase (maltopentaose) | H2O + Maltopentaose → D-Glucose + Maltotetraose | cytosol | 3.2.1.20, 3.2.1.74 | NODE_18_length_72075_cov_153_444568_15 or NODE_3_length_388158_cov_155_251432_245 | -
MLTG2: Maltodextrin glucosidase (maltotetraose) | H2O + Maltotetraose → D-Glucose + Maltotriose | cytosol | - | NODE_18_length_72075_cov_153_444568_15 or NODE_3_length_388158_cov_155_251432_245 | -
MLTG1: Maltodextrin glucosidase (maltotriose) | H2O + Maltotriose → D-Glucose + Maltose | cytosol | 3.2.1.20 | NODE_18_length_72075_cov_153_444568_15 or NODE_3_length_388158_cov_155_251432_245 | -
MTI: Maltose trehalose isomerase | Trehalose ⇌ Maltose | cytosol | 5.4.99.16 | NODE_2_length_433707_cov_141_771905_192 | -
MLTP1: Maltodextrin phosphorylase (maltopentaose) | Maltopentaose + Phosphate ⇌ D-Glucose 1-phosphate + Maltotetraose | cytosol | 2.4.1.1 | - | -
MLTP2: Maltodextrin phosphorylase (maltohexaose) | Maltohexaose + Phosphate ⇌ D-Glucose 1-phosphate + Maltopentaose | cytosol | 2.4.1.1 | - | -
PGMT: Phosphoglucomutase | D-Glucose 1-phosphate ⇌ D-Glucose 6-phosphate | cytosol | 5.4.2.2, 5.4.2.5, 5.4.2.8 | NODE_10_length_152775_cov_135_853921_117 or NODE_5_length_314516_cov_158_740885_234 | -
ALDD19xr: Aldehyde dehydrogenase (phenylacetaldehyde, NAD) | H2O + NAD+ + Phenylacetaldehyde ⇌ 2 H+ + NADH + Phenylacetic acid | cytosol | 1.2.1.39, 1.2.1.5 | NODE_1_length_442549_cov_146_536240_226 | -
PACCOAL: Phenylacetate-CoA ligase | ATP + CoA + Phenylacetic acid → AMP + Phenylacetyl-CoA + Diphosphate | cytosol | 6.2.1.30 | NODE_3_length_388158_cov_155_251432_303 | -
ALDD4: Aldehyde dehydrogenase (butanal, NAD) | Butanal + H2O + NAD+ → Butyrate (n-C4:0) + 2 H+ + NADH | cytosol | - | NODE_21_length_48299_cov_138_344780_33 | -
BUTCT: Acetyl-CoA:butyrate-CoA transferase | Acetyl-CoA + Butyrate (n-C4:0) → Acetate + Butanoyl-CoA | cytosol | 2.8.3.8 | - | -
CDGUNPD: 3,5-cyclic-nucleotide phosphodiesterase | Cyclic diguanosine monophosphate + H2O → 5-Phosphoguanylyl(3->5)guanosine + H+ | cytosol | - | NODE_13_length_119943_cov_145_976916_65 or NODE_4_length_322601_cov_160_998493_61 | -
CYTDH: Cytidine hydrolase | Cytidine + H2O → Cytosine + D-Ribose | cytosol | 3.2.2.3, 3.2.2.8 | NODE_8_length_232305_cov_147_922064_62 | -
RBK: Ribokinase | ATP + D-Ribose → ADP + H+ + Alpha-D-Ribose 5-phosphate | cytosol | 2.7.1.15 | NODE_8_length_232305_cov_147_922064_61 | -
R5PP: Ribose 5-phosphate phosphatase | H2O + Alpha-D-Ribose 5-phosphate → Phosphate + D-Ribose | cytosol | - | NODE_5_length_314516_cov_158_740885_240 | -
DHEDAA: 2,4-dihydroxyhept-2-ene-1,7-dioic acid aldolase | 2,4-Dihydroxyhept-2-enedioate → Pyruvate + Succinic semialdehyde | cytosol | 4.1.2.52 | NODE_1_length_442549_cov_146_536240_219 | -
DRBK: Deoxyribokinase | ATP + Deoxyribose → 2-Deoxy-D-ribose 5-phosphate + ADP + H+ | cytosol | 2.7.1.15 | - | -
DRPA: Deoxyribose-phosphate aldolase | 2-Deoxy-D-ribose 5-phosphate → Acetaldehyde + Glyceraldehyde 3-phosphate | cytosol | 4.1.2.4 | NODE_21_length_48299_cov_138_344780_32 | -
PPM2: Phosphopentomutase 2 (deoxyribose) | 2-Deoxy-D-ribose 1-phosphate ⇌ 2-Deoxy-D-ribose 5-phosphate | cytosol | 5.4.2.7 | - | -
G3PD2: Glycerol-3-phosphate dehydrogenase (NADP) | Glycerol 3-phosphate + NADP+ ⇌ Dihydroxyacetone phosphate + H+ + NADPH | cytosol | 1.1.1.94 | NODE_2_length_433707_cov_141_771905_175 | -
RMPA: Rhamnulose-1-phosphate aldolase | L-Rhamnulose 1-phosphate ⇌ Dihydroxyacetone phosphate + L-Lactaldehyde | cytosol | 4.1.2.19 | - | -
LCADi: Lactaldehyde dehydrogenase | H2O + L-Lactaldehyde + NAD+ → 2 H+ + L-Lactate + NADH | cytosol | 1.2.1.22 | NODE_21_length_48299_cov_138_344780_33 | -
G3PT: Glycerol-3-phosphatase | Glycerol 3-phosphate + H2O → Glycerol + Phosphate | cytosol | 3.1.3.2, 3.1.3.21 | NODE_5_length_314516_cov_158_740885_240 or NODE_7_length_242333_cov_144_226550_124 | -
GLYCDx: Glycerol dehydrogenase | Glycerol + NAD+ → Dihydroxyacetone + H+ + NADH | cytosol | 1.1.1.6 | - | -
DHAPT: Dihydroxyacetone phosphotransferase | Dihydroxyacetone + Phosphoenolpyruvate → Dihydroxyacetone phosphate + Pyruvate | cytosol | 2.7.1.121 | (NODE_10_length_152775_cov_135_853921_89 and NODE_10_length_152775_cov_135_853921_90 and NODE_10_length_152775_cov_135_853921_91 and NODE_9_length_171727_cov_142_625313_100) or (NODE_10_length_152775_cov_135_853921_89 and NODE_10_length_152775_cov_135_853921_90 and NODE_10_length_152775_cov_135_853921_91 and NODE_9_length_171727_cov_142_625313_100 and NODE_9_length_171727_cov_142_625313_99) | -
G6PDA: Glucosamine-6-phosphate deaminase | D-Glucosamine 6-phosphate + H2O → D-Fructose 6-phosphate + Ammonium | cytosol | 3.5.99.6 | NODE_9_length_171727_cov_142_625313_15 or NODE_9_length_171727_cov_142_625313_3 | -
GALCTLO: L-galactonate oxidoreductase | L-Galactonate + NAD+ → H+ + NADH + D-Tagaturonate | cytosol | 1.1.1. | NODE_8_length_232305_cov_147_922064_104 | -
GUI2: Glucuronate isomerase (D-galacturonate) | D-Galacturonate ⇌ D-Tagaturonate | cytosol | 5.3.1.12 | NODE_7_length_242333_cov_144_226550_174 | -
GALS3: A-galactosidase (melibiose) | H2O + Melibiose → D-Galactose + D-Glucose | cytosol | 3.2.1.22 | NODE_18_length_72075_cov_153_444568_15 or NODE_3_length_388158_cov_155_251432_161 or NODE_3_length_388158_cov_155_251432_245 | -
GALKr: Galactokinase | ATP + D-Galactose ⇌ ADP + Alpha-D-Galactose 1-phosphate + H+ | cytosol | 2.7.1.6 | NODE_13_length_119943_cov_145_976916_16 | -
GLYCTO3: Glycolate oxidase | Glycolate + Menaquinone 8 → Glyoxylate + Menaquinol 8 | cytosol | - | NODE_4_length_322601_cov_160_998493_15 | -
GUI1: Glucuronate isomerase (D-glucuronate) | D-Glucuronate ⇌ D-Fructuronate | cytosol | 5.3.1.12 | NODE_7_length_242333_cov_144_226550_174 | -
MANAO: Mannonate oxidoreductase | D-Mannonate + NAD+ ⇌ D-Fructuronate + H+ + NADH | cytosol | 1.1.1.57 | NODE_7_length_242333_cov_144_226550_173 | -
HADPCOADH3: 3-hydroxyadipyl-CoA dehydrogenase (NAD+) | (3S)-3-Hydroxyadipyl-CoA + NAD+ ⇌ H+ + NADH + 3-Oxoadipyl-CoA | cytosol | 1.1.1.157, 1.1.1.35 | - | -
HXCT: Acetyl-CoA:hexanoate-CoA transferase | Acetyl-CoA + Hexanoate (n-C6:0) → Acetate + Hexanoyl-CoA (n-C6:0CoA) | cytosol | 2.8.3.8 | - | -
LACZ: B-galactosidase | H2O + Lactose → D-Galactose + D-Glucose | cytosol | 3.2.1.108, 3.2.1.23 | NODE_1_length_442549_cov_146_536240_155 | -
LACZpp: B-galactosidase | H2O + Lactose → D-Galactose + D-Glucose | periplasm | 3.2.1.108, 3.2.1.23 | NODE_1_length_442549_cov_146_536240_199 | -
MMCD: Methylmalonyl-CoA decarboxylase | H+ + (S)-Methylmalonyl-CoA → CO2 + Propanoyl-CoA | cytosol | 4.1.1.41, 4.1.1.9 | - | -
MNNH: D-mannonate hydrolyase | D-Mannonate → 2-Dehydro-3-deoxy-D-gluconate + H2O | cytosol | 4.2.1.8 | - | -
DDGLK: 2-dehydro-3-deoxygluconokinase | 2-Dehydro-3-deoxy-D-gluconate + ATP → 2-Dehydro-3-deoxy-D-gluconate 6-phosphate + ADP + H+ | cytosol | 2.7.1.178, 2.7.1.45 | - | -
PPDD: Propanediol dehydratase | (S)-Propane-1,2-diol → H2O + Propanal | cytosol | 4.2.1.28 | - | -
RMI: L-rhamnose isomerase | L-Rhamnose ⇌ L-Rhamnulose | cytosol | 5.3.1.14 | NODE_5_length_314516_cov_158_740885_197 | -
RMK: Rhamnulokinase | ATP + L-Rhamnulose → ADP + H+ + L-Rhamnulose 1-phosphate | cytosol | 2.7.1.5 | NODE_5_length_314516_cov_158_740885_194 | -
SUCR: Sucrose hydrolyzing enzyme | H2O + Sucrose → D-Fructose + D-Glucose | cytosol | 2.4.1.10, 2.4.1.4, 2.4.1.9, 3.2.1.10, 3.2.1.20, 3.2.1.26, 3.2.1.48 | - | -
TREHpp: Alpha,alpha-trehalase (periplasm) | H2O + Trehalose → 2 D-Glucose | periplasm | 3.2.1.28 | - | -
TRSARr: Tartronate semialdehyde reductase | 2-Hydroxy-3-oxopropanoate + H+ + NADH ⇌ (R)-Glycerate + NAD+ | cytosol | 1.1.1.60 | NODE_1_length_442549_cov_146_536240_72 or NODE_4_length_322601_cov_160_998493_16 | -
UDPG4E: UDPglucose 4-epimerase | UDPglucose ⇌ UDPgalactose | cytosol | 5.1.3.2 | NODE_1_length_442549_cov_146_536240_318 or NODE_1_length_442549_cov_146_536240_338 | -
URIH: Uridine hydrolase | H2O + Uridine → D-Ribose + Uracil | cytosol | 3.2.2.3 | NODE_8_length_232305_cov_147_922064_62 | -
VCOAD: Acyl-CoA dehydrogenase (pentanoyl-CoA) | FAD + Pentanoyl-CoA ⇌ FADH2 + Pent-2-enoyl-CoA | cytosol | - | NODE_3_length_388158_cov_155_251432_119 or NODE_3_length_388158_cov_155_251432_242 or NODE_4_length_322601_cov_160_998493_6 | -
XYLI1: Xylose isomerase | D-Xylose ⇌ D-Xylulose | cytosol | 5.3.1.5 | NODE_17_length_73655_cov_162_875588_64 | -
XYLK: Xylulokinase | ATP + D-Xylulose → ADP + H+ + D-Xylulose 5-phosphate | cytosol | 2.7.1.17 | NODE_17_length_73655_cov_162_875588_63 | -
5DGLCNR: 5-dehydro-D-gluconate reductase | 5-Dehydro-D-gluconate + H+ + NADPH → D-Gluconate + NADP+ | cytosol | 1.1.1.69 | NODE_4_length_322601_cov_160_998493_20 | -
5DKGR: 5-keto-D-gluconate 5-reductase | D-Gluconate + NAD+ ⇌ 5-Dehydro-D-gluconate + H+ + NADH | cytosol | - | - | -
GNK: Gluconokinase | ATP + D-Gluconate → 6-Phospho-D-gluconate + ADP + H+ | cytosol | 2.7.1.12 | NODE_7_length_242333_cov_144_226550_169 | -
GNP: Phosphogluconate phosphatase | 6-Phospho-D-gluconate + H2O → D-Gluconate + Phosphate | cytosol | - | - | -
FORCT: Formyl-CoA Transferase | Formyl-CoA(4-) + Oxalate ⇌ Formate + Oxalyl-CoA | cytosol | 2.8.3.16 | NODE_14_length_87805_cov_157_870247_61 | -
OXCDC: Oxalyl-CoA decarboxylase | H+ + Oxalyl-CoA → CO2 + Formyl-CoA(4-) | cytosol | 4.1.1.8 | - | -
HEX4: Hexokinase (D-mannose:ATP) | ATP + D-Mannose → ADP + H+ + D-Mannose 6-phosphate | cytosol | 2.7.1.1, 2.7.1.7 | NODE_9_length_171727_cov_142_625313_16 | -
MN6PP: Mannose 6-phosphate phosphatase | H2O + D-Mannose 6-phosphate → D-Mannose + Phosphate | cytosol | - | NODE_5_length_314516_cov_158_740885_240 | -

Genes: NODE_3_length_388158_cov_155_251432_48, NODE_4_length_322601_cov_160_998493_20, NODE_1_length_442549_cov_146_536240_226, NODE_21_length_48299_cov_138_344780_33, NODE_13_length_119943_cov_145_976916_65, NODE_4_length_322601_cov_160_998493_61, NODE_8_length_232305_cov_147_922064_62, NODE_10_length_152775_cov_135_853921_89, NODE_10_length_152775_cov_135_853921_90, NODE_10_length_152775_cov_135_853921_91, NODE_9_length_171727_cov_142_625313_100, NODE_9_length_171727_cov_142_625313_99, NODE_1_length_442549_cov_146_536240_219, NODE_21_length_48299_cov_138_344780_32, NODE_5_length_314516_cov_158_740885_240, NODE_14_length_87805_cov_157_870247_61, NODE_2_length_433707_cov_141_771905_175, NODE_7_length_242333_cov_144_226550_124, NODE_9_length_171727_cov_142_625313_15, NODE_9_length_171727_cov_142_625313_3, NODE_8_length_232305_cov_147_922064_104, NODE_13_length_119943_cov_145_976916_16, NODE_18_length_72075_cov_153_444568_15, NODE_3_length_388158_cov_155_251432_161, NODE_3_length_388158_cov_155_251432_245, NODE_4_length_322601_cov_160_998493_15, NODE_7_length_242333_cov_144_226550_169, NODE_7_length_242333_cov_144_226550_174, NODE_9_length_171727_cov_142_625313_16, NODE_1_length_442549_cov_146_536240_44, NODE_5_length_314516_cov_158_740885_50, NODE_8_length_232305_cov_147_922064_204, NODE_11_length_151925_cov_158_233760_88, NODE_1_length_442549_cov_146_536240_155, NODE_1_length_442549_cov_146_536240_199, NODE_9_length_171727_cov_142_625313_96, NODE_6_length_274080_cov_153_926026_218, NODE_7_length_242333_cov_144_226550_6, NODE_7_length_242333_cov_144_226550_173, NODE_2_length_433707_cov_141_771905_192, NODE_1_length_442549_cov_146_536240_220, NODE_3_length_388158_cov_155_251432_303, NODE_10_length_152775_cov_135_853921_117, NODE_5_length_314516_cov_158_740885_234, NODE_1_length_442549_cov_146_536240_131, NODE_8_length_232305_cov_147_922064_61, NODE_5_length_314516_cov_158_740885_197, NODE_5_length_314516_cov_158_740885_194, NODE_1_length_442549_cov_146_536240_72, NODE_4_length_322601_cov_160_998493_16, NODE_1_length_442549_cov_146_536240_318, NODE_1_length_442549_cov_146_536240_338, NODE_3_length_388158_cov_155_251432_119, NODE_3_length_388158_cov_155_251432_242, NODE_4_length_322601_cov_160_998493_6, NODE_17_length_73655_cov_162_875588_64, NODE_17_length_73655_cov_162_875588_63